Kiwi (AsaLap/PlantGEMs): Limonene and pinene degradation
Organism: an organism or community that the file does not name
10 reactions and 89 genes.

1. aldehyde dehydrogenase, mitochondrial (ALDH3), EC 1.2.1.3
   Perillyl aldehyde + H2O_c + NAD+ => Perillic acid + NADH + H+_c  (cytosol)
   Genes: PSS20880 or PSR96951 or PSS07801 or PSR89594 or PSR84847 or PSS20880 or PSS15605 or PSS01868 or PSS17519 or PSS19905

2. cytochrome P450, putative, EC 1.14.-.-
   alpha-Pinene + Oxygen_c + H+_c => Pinocarveol + H2O_c  (cytosol)
   Genes: PSS23512 or PSS03912 or PSS26258 or PSS26324 or PSS11700 or PSR91489 or PSR86158 or PSS09477 or PSS04706 or PSR95758 or PSR96595 or PSS08001 or PSR89110 or PSS28587 or PSS26960 or PSS30012 or PSR96729 or PSR95903 or PSR96162 or PSR96908 or PSS18055 or PSS07356 or PSS29902 or PSR86236 or PSR86236 or PSS31281 or PSR86236 or PSR86236 or PSS31281 or PSR86236 or PSS33643 or PSS30533 or PSR87744 or PSS28954 or PSS35090 or PSS07721 or PSR89487 or PSS23617 or PSS33495 or PSS33494 or PSS10248 or PSS24648 or PSR96729 or PSS31382 or PSS31383 or PSS26076 or PSS31381 or PSR94944 or PSS31380 or PSR99726 or PSS00504 or PSS29908 or PSS21700 or PSS29902 or PSR96162 or PSS18055 or PSS07356 or PSR87947 or PSS30718 or PSR87948 or PSS21254 or PSS31462 or PSR99887 or PSS31463 or PSS30718 or PSR87948 or PSS21254 or PSR87947 or PSR99887 or PSS31462 or PSS31467 or PSS31463 or PSS30718 or PSR87948 or PSR87947 or PSS21254 or PSS31462 or PSR99887 or PSS31467 or PSS31463 or PSS30718 or PSR87948 or PSR87947 or PSS21254 or PSR99887 or PSS31462 or PSS31467 or PSS31463 or PSS30718 or PSR87948 or PSR87947 or PSS21254 or PSR99887 or PSS31462 or PSS31463 or PSS31467 or PSS30718 or PSR87948 or PSR87947 or PSS21254 or PSR99887 or PSS31462 or PSS31463 or PSS31467 or PSS30718 or PSR87948 or PSS21254 or PSR87947 or PSS31462 or PSR87948 or PSS30718 or PSR87948 or PSR87947 or PSS21254 or PSS00504 or PSS29908 or PSS21700 or PSS33323 or PSR93197 or PSS34478 or PSS30012 or PSR89110 or PSS08001 or PSS26960 or PSR90983 or PSS28551 or PSR96729 or PSR96729 or PSS33643 or PSR87744 or PSS30533 or PSS28954 or PSS35090 or PSS36417 or PSS20792 or PSS30718 or PSR87948 or PSR87947 or PSS21254 or PSR86236 or PSS31281 or PSR86158 or PSS09477 or PSS11700 or PSS26324 or PSR91489

3. enoyl-CoA hydratase/isomerase family protein, EC 4.2.1.17
   cis-2-Methyl-5-isopropylhexa-2,5-dienoyl-CoA + H2O_c => 3-Hydroxy-2,6-dimethyl-5-methylene-heptanoyl-CoA  (cytosol)
   Genes: PSS01513 or PSR85109 or PSR92575 or PSS20866 or PSR97890 or PSS09695 or PSS20866 or PSS01513 or PSR85109 or PSR92575

4. ketose-bisphosphate aldolase class-II family protein, EC 1.1.-.-
   3-Hydroxy-2,6-dimethyl-5-methylene-heptanoyl-CoA + NAD+ => 2,6-Dimethyl-5-methylene-3-oxo-heptanoyl-CoA + NADH + H+_c  (cytosol)
   Genes: PSR98127 or PSR98392

5. enoyl-CoA hydratase/isomerase family protein, EC 4.2.1.17
   trans-2-Methyl-5-isopropylhexa-2,5-dienoyl-CoA + H2O_c => 3-Hydroxy-2,6-dimethyl-5-methylene-heptanoyl-CoA  (cytosol)
   Genes: PSS01513 or PSR85109 or PSR92575 or PSS20866 or PSR97890 or PSS09695 or PSS20866 or PSS01513 or PSR85109 or PSR92575

6. acyl-CoA thioesterase family protein, EC 3.1.2.-
   3-Isopropylbut-3-enoyl-CoA + H2O_c => 3-Isopropylbut-3-enoic acid + CoA_c  (cytosol)
   Genes: PSS20889 or PSS20891 or PSS01852 or PSS15617 or PSR89446 or PSS07654 or PSR91113 or PSS19368 or PSS14097 or PSS26331

7. ketose-bisphosphate aldolase class-II family protein, EC 1.1.-.-
   Pinocarveol => Pinocarvone + H+_c  (cytosol)
   Genes: PSR98127 or PSR98392

8. ketose-bisphosphate aldolase class-II family protein, EC 1.1.-.-
   2-Hydroxy-4-isopropenylcyclohexane-1-carboxyl-CoA + Acceptor => 4-Isopropenyl-2-oxy-cyclohexanecarboxyl-CoA + Reduced acceptor  (cytosol)
   Genes: PSR98127 or PSR98392

9. cytochrome P450, putative, EC 1.14.-.-
   alpha-Pinene + Reduced acceptor => Myrtenol + H2O_c + Acceptor  (cytosol)
   Genes: PSS23512 or PSS03912 or PSS26258 or PSS26324 or PSS11700 or PSR91489 or PSR86158 or PSS09477 or PSS04706 or PSR95758 or PSR96595 or PSS08001 or PSR89110 or PSS28587 or PSS26960 or PSS30012 or PSR96729 or PSR95903 or PSR96162 or PSR96908 or PSS18055 or PSS07356 or PSS29902 or PSR86236 or PSR86236 or PSS31281 or PSR86236 or PSR86236 or PSS31281 or PSR86236 or PSS33643 or PSS30533 or PSR87744 or PSS28954 or PSS35090 or PSS07721 or PSR89487 or PSS23617 or PSS33495 or PSS33494 or PSS10248 or PSS24648 or PSR96729 or PSS31382 or PSS31383 or PSS26076 or PSS31381 or PSR94944 or PSS31380 or PSR99726 or PSS00504 or PSS29908 or PSS21700 or PSS29902 or PSR96162 or PSS18055 or PSS07356 or PSR87947 or PSS30718 or PSR87948 or PSS21254 or PSS31462 or PSR99887 or PSS31463 or PSS30718 or PSR87948 or PSS21254 or PSR87947 or PSR99887 or PSS31462 or PSS31467 or PSS31463 or PSS30718 or PSR87948 or PSR87947 or PSS21254 or PSS31462 or PSR99887 or PSS31467 or PSS31463 or PSS30718 or PSR87948 or PSR87947 or PSS21254 or PSR99887 or PSS31462 or PSS31467 or PSS31463 or PSS30718 or PSR87948 or PSR87947 or PSS21254 or PSR99887 or PSS31462 or PSS31463 or PSS31467 or PSS30718 or PSR87948 or PSR87947 or PSS21254 or PSR99887 or PSS31462 or PSS31463 or PSS31467 or PSS30718 or PSR87948 or PSS21254 or PSR87947 or PSS31462 or PSR87948 or PSS30718 or PSR87948 or PSR87947 or PSS21254 or PSS00504 or PSS29908 or PSS21700 or PSS33323 or PSR93197 or PSS34478 or PSS30012 or PSR89110 or PSS08001 or PSS26960 or PSR90983 or PSS28551 or PSR96729 or PSR96729 or PSS33643 or PSR87744 or PSS30533 or PSS28954 or PSS35090 or PSS36417 or PSS20792 or PSS30718 or PSR87948 or PSR87947 or PSS21254 or PSR86236 or PSS31281 or PSR86158 or PSS09477 or PSS11700 or PSS26324 or PSR91489

10. ketose-bisphosphate aldolase class-II family protein, EC 1.1.-.-
   Myrtenol + Oxygen_c + Acceptor => Myrtenal + 2 H2O_c + Reduced acceptor  (cytosol)
   Genes: PSR98127 or PSR98392

Genes: PSS20880, PSR96951, PSS07801, PSR89594, PSR84847, PSS15605, PSS01868, PSS17519, PSS19905, PSR98127, PSR98392, PSS23512, PSS03912, PSS26258, PSS26324, PSS11700, PSR91489, PSR86158, PSS09477, PSS04706, PSR95758, PSR96595, PSS08001, PSR89110, PSS28587, PSS26960, PSS30012, PSR96729, PSR95903, PSR96162, PSR96908, PSS18055, PSS07356, PSS29902, PSR86236, PSS31281, PSS33643, PSS30533, PSR87744, PSS28954, PSS35090, PSS07721, PSR89487, PSS23617, PSS33495, PSS33494, PSS10248, PSS24648, PSS31382, PSS31383, PSS26076, PSS31381, PSR94944, PSS31380, PSR99726, PSS00504, PSS29908, PSS21700, PSR87947, PSS30718, PSR87948, PSS21254, PSS31462, PSR99887, PSS31463, PSS31467, PSS33323, PSR93197, PSS34478, PSR90983, PSS28551, PSS36417, PSS20792, PSS01513, PSR85109, PSR92575, PSS20866, PSR97890, PSS09695, PSS20889, PSS20891, PSS01852, PSS15617, PSR89446, PSS07654, PSR91113, PSS19368, PSS14097, PSS26331